L_lactis_NZ9000 (DriesClose/Validation-PaRMMoSaHN): ARGDEGRAD-PWY2
Organism: an organism or community that the file does not name
4 reactions and 5 genes.

1. ATP:carbamate phosphotransferase (rxn00114_c0), EC 2.7.2.2
   CO2 + ATP + NH3 <=> 2 H+ + ADP + Carbamoylphosphate  (cytosol)
   Genes: KDHFCO_11985 or KDHFCO_11990
   KEGG R00150; MetaNetX MNXR96482

2. ATP:carbamate phosphotransferase (rxn01016_c0), EC 2.7.2.2
   ATP + Carbamate <=> ADP + Carbamoylphosphate  (cytosol)
   Genes: KDHFCO_11985 or KDHFCO_11990
   KEGG R01395; MetaNetX MNXR106966

3. Carbamoyl-phosphate:L-ornithine carbamoyltransferase (rxn01019_c0), EC 2.1.3.3
   Carbamoylphosphate + Ornithine => Phosphate + H+ + Citrulline  (cytosol)
   Genes: KDHFCO_09115 or KDHFCO_12000
   KEGG R01398; MetaNetX MNXR102137

4. L-Arginine iminohydrolase (rxn00395_c0), EC 3.5.3.6
   H2O + L-Arginine => Citrulline + NH3  (cytosol)
   Genes: KDHFCO_12005
   KEGG R00552; MetaNetX MNXR95941

Genes: KDHFCO_11985, KDHFCO_11990, KDHFCO_12005, KDHFCO_09115, KDHFCO_12000